Methionine Metabolism in an organism or community that the file does not name
Subsystem of 156 (SBRG/bigg_models), a genome-scale metabolic model of an organism or community that the file does not name. It holds 14 reactions and 13 genes.

- S-Adenosyl-L-homocysteine + H2O → S-Ribosyl-L-homocysteine + Adenine in the cytosol. S-adenosylhomocysteine nucleosidase (EC 3.2.2.9), encoded by LF82_1409.
- S-Ribosyl-L-homocysteine → L-Homocysteine + 4,5-dihydroxy-2,3-pentanedione in the cytosol. S-ribosylhomocysteine cleavage enzyme (EC 4.4.1.21), encoded by LF82_1237.
- 4,5-dihydroxy-2,3-pentanedione → (2R,4S)-2-methyl-2,4-dihydroxydihydrofuran-3-one in the cytosol. 4,5-dihydroxy-2,3-pentanedione cyclization (spontaneous), spontaneous (no gene).
- (2R,4S)-2-methyl-2,4-dihydroxydihydrofuran-3-one + H2O → (2R,4S)-2-methyl-2,3,3,4-tetrahydroxytetrahydrofuran in the cytosol. (2R,4S)-2-methyl-2,3,3,4-tetrahydroxytetrahydrofuran synthesis (spontaneous), spontaneous (no gene).
- 4,5-dihydroxy-2,3-pentanedione → H2O + 4-hydroxy-5-methyl-3-2H-furanone in the cytosol. 4,5-dihydroxy-2,3-pentanedione cyclization (spontaneous), spontaneous (no gene).
- 5-Methyltetrahydrofolate + L-Homocysteine → H+ + 5,6,7,8-Tetrahydrofolate + L-Methionine in the cytosol. Methionine synthase (EC 2.1.1.13), encoded by LF82_1323 or LF82_1320.
- ATP + H2O + L-Methionine → Phosphate + Diphosphate + S-Adenosyl-L-methionine in the cytosol. Methionine adenosyltransferase (EC 2.5.1.6), encoded by LF82_1326.
- Hydrogen peroxide + L-Methionine → H2O + L-Methionine Sulfoxide in the cytosol. Methionine oxidation (spontaneous), spontaneous (no gene).
- Reduced thioredoxin + L-Methionine Sulfoxide → Oxidized thioredoxin + L-Methionine + H2O in the cytosol. L-methionine-S-oxide reductase (EC 1.8.4.13, 1.8.4.14), encoded by (LF82_1401 and LF82_2324) or (LF82_1401 and LF82_2322).
- Hydrogen peroxide + L-Methionine → L-methionine-R-sulfoxide + H2O in the cytosol. Methionine oxidation 2 (spontaneous), spontaneous (no gene).
- L-methionine-R-sulfoxide + Reduced thioredoxin → H2O + Oxidized thioredoxin + L-Methionine in the cytosol. L-methionine-R-sulfoxide reductase (EC 1.8.4.14), encoded by (LF82_1402 and LF82_2324) or (LF82_1402 and LF82_2322).
- L-Homoserine + Succinyl-CoA → Coenzyme A + O-Succinyl-L-homoserine in the cytosol. Homoserine O-succinyltransferase (EC 2.3.1.46), encoded by LF82_1317.
- O-Succinyl-L-homoserine + L-Cysteine → H+ + Succinate + L-Cystathionine in the cytosol. O-succinylhomoserine lyase (L-cysteine) (EC 2.5.1.48), encoded by LF82_1318.
- L-Cystathionine + H2O → L-Homocysteine + Ammonium + Pyruvate in the cytosol. Cystathionine b-lyase (EC 4.4.1.8), encoded by LF82_1268 or LF82_1319.